# D-Amino acid metabolism - Stutzerimonas stutzeri ATCC 17588 = LMG 11199
KEGG pathway psz00470
Organism: Stutzerimonas stutzeri ATCC 17588 = LMG 11199 (Prokaryotes > Bacteria > other Gammaproteobacteria > Stutzerimonas)
Projected from a reference pathway through KEGG orthologs, so not all of it need apply to this organism.
Class: Metabolism > Metabolism of other amino acids

[Reactions]
L-Alanine <=> D-Alanine (R00401, EC 5.1.1.1). Catalysed by alanine racemase: dadX (PSTAB_3618).
D-Alanine => D-Alanyl-D-alanine. ATP + 2 D-Alanine <=> ADP + Orthophosphate + D-Alanyl-D-alanine (R01150, EC 6.3.2.4). Catalysed by D-alanine-D-alanine ligase: PSTAB_0987.
D-Glutamine => D-Glutamate. D-Glutamine + H2O <=> D-Glutamate + Ammonia (R01579, EC 3.5.1.2). Catalysed by glutaminase: PSTAB_0254.
D-Glutamate => UDP-N-acetylmuramoyl-L-alanyl-D-glutamate. ATP + UDP-N-acetylmuramoyl-L-alanine + D-Glutamate <=> ADP + Orthophosphate + UDP-N-acetylmuramoyl-L-alanyl-D-glutamate (R02783, EC 6.3.2.9). Catalysed by UDP-N-acetylmuramoylalanine--D-glutamate ligase: murD (PSTAB_0983).
L-Glutamate <=> D-Glutamate (R00260, EC 5.1.1.3). Catalysed by glutamate racemase: murI (PSTAB_3228).
D-Phenylalanine => Phenylpyruvate. D-Phenylalanine + H2O + Quinone <=> Phenylpyruvate + Ammonia + Hydroquinone (R01374, EC 1.4.5.1). Catalysed by D-amino-acid dehydrogenase: dadA (PSTAB_0519), PSTAB_2091, PSTAB_4092.
D-Cysteine => Pyruvate. D-Cysteine + H2O <=> Hydrogen sulfide + Ammonia + Pyruvate (R01874, EC 4.4.1.15). Catalysed by D-cysteine desulfhydrase: PSTAB_2229.
LL-2,6-Diaminoheptanedioate <=> meso-2,6-Diaminoheptanedioate (R02735, EC 5.1.1.7). Catalysed by diaminopimelate epimerase: dapF (PSTAB_0547).
meso-2,6-Diaminoheptanedioate => L-Lysine. meso-2,6-Diaminoheptanedioate <=> L-Lysine + CO2 (R00451, EC 4.1.1.20). Catalysed by diaminopimelate decarboxylase: lysA (PSTAB_0548).
